One subsystem of 28035.8 (emmamglass/ProbioticsAndWomensHealth), a genome-scale metabolic model of Staphylococcus lugdunensis: 23 reactions and 31 genes.
The model file names no subsystems; reactions are grouped by the subsystem or pathway that their identifiers have in BiGG, VMH, KEGG or MetaCyc, so a group may be only a fragment of its pathway.
Gene identifiers with a prefix, such as aar:Acear_0837, appear to be sequence matches in KEGG and can belong to other species.

1. S-Adenosyl-L-methionine:precorrin-3B C17-methyltransferase, EC 2.1.1.131
   Precorrin 3B + S-Adenosyl-L-methionine <=> Precorrin 4 + S-Adenosyl-homocysteine + 2 H+  (cytosol)
   Genes: aar:Acear_0837

2. precorrin-3B C17-methyltransferase, EC 2.1.1.131
   Cobalt-precorrin 3 + S-Adenosyl-L-methionine <=> Cobalt-precorrin 4 + S-Adenosyl-homocysteine + H+  (cytosol)
   Genes: aar:Acear_0837

3. S-Adenosyl-L-Methionine:Cobalt-Precorrin-5B (C1)-Methyltransferase, EC 2.1.1.195
   Cobalt-precorrin 5B + S-Adenosyl-L-methionine <=> Cobalt-precorrin 6 + S-Adenosyl-homocysteine + H+  (cytosol)
   Genes: fpra:CG447_11805 or fpr:FP2_02770 or pth:PTH_0951 or fpa:FPR_29210

4. Uroporphyrinogen Methyltransferase, EC 2.1.1.107
   2 S-Adenosyl-L-methionine + UroporphyrinogenIII <=> Precorrin 2 + 2 S-Adenosyl-homocysteine + H+  (cytosol)
   Genes: slg:SLGD_00358 or slg:SLGD_00596

5. S-Adenosyl-L-methionine:uroporphyrin-III C-methyltransferase, EC 1.3.1.76
   NAD + Precorrin 2 <=> NADH + 2 H+ + Sirohydrochlorin  (cytosol)
   Genes: slg:SLGD_00359

6. Anaerobic Cobalt Chelatase, EC 4.99.1.3
   Sirohydrochlorin + Co2+ <=> Cobalt-precorrin 2 + 2 H+  (cytosol)
   Genes: slg:SLGD_00593 or kal:KALB_1452

7. Sirohydrochlorin Ferrochelatase, EC 4.99.1.4
   Fe2+ + Sirohydrochlorin <=> Siroheme + 2 H+  (cytosol)
   Genes: slg:SLGD_00359

8. precorrin-8X methylmutase, EC 5.4.1.2, 5.4.99.60
   Cobalt-precorrin 8 <=> Cobyrinate + H+  (cytosol)
   Genes: chon:NIES4102_42590

9. Precorrin 8X 11,12-methylmutase, EC 5.4.1.2, 5.4.99.61
   Precorrin 8 + 3 H+ <=> Hydrogenobyrinate  (cytosol)
   Genes: chon:NIES4102_42590

10. Hydrogenobyrinic-Acid-A,C-Diamide:Cobalt Cobalt-Ligase (Adp-Forming), EC 6.6.1.2
   Co2+ + Hydrogenobyrinate diamide + H2O + ATP <=> Cob(II)yrinate diamide + ADP + Phosphate + 5 H+  (cytosol)
   Genes: meta:Y590_25770 or mmx:MmarC6_0756

11. RXN-10642, EC 4.1.1.37
   UroporphyrinogenI + 4 H+ => CoproporphyrinogenI + 4 CO2  (cytosol)
   Genes: slg:SLGD_01129

12. (S)-4-Amino-5-oxopentanoate 4,5-aminomutase, EC 5.4.3.8
   L-Glutamate1-semialdehyde <=> 5-Aminolevulinate  (cytosol)
   Genes: slg:SLGD_01262 or slg:SLGD_01065

13. 5-Aminolevulinate hydro-lyase(adding 5-aminolevulinate and, EC 4.2.1.24
   2 5-Aminolevulinate => 2 H2O + H+ + Porphobilinogen  (cytosol)
   Genes: slg:SLGD_01261

14. (4-[2-carboxyethyl]-3-[carboxymethyl]pyrrol-2-yl)methyltransferase (hydrolysing), EC 2.5.1.61, 4.3.1.8
   4 Porphobilinogen + H2O => Hydroxymethylbilane + 4 NH3  (cytosol)
   Genes: slg:SLGD_01259

15. Hydroxymethylbilane hydro-lyase(cyclizing), EC 4.2.1.75
   Hydroxymethylbilane <=> H2O + UroporphyrinogenIII  (cytosol)
   Genes: slg:SLGD_01260 or ial:IALB_0540

16. Uroporphyrinogen Iii Decarboxylase, EC 4.1.1.37
   UroporphyrinogenIII + 4 H+ => 4 CO2 + CoproporphyrinogenIII  (cytosol)
   Genes: slg:SLGD_01129

17. Coproporphyrinogen-Iii:S-Adenosyl-L-Methionine Oxidoreductase(Decarboxylating), EC 1.3.98.3, 1.3.99.22
   CoproporphyrinogenIII + 2 S-Adenosyl-L-methionine <=> 2 CO2 + 2 L-Methionine + ProtoporphyrinogenIX + 2 5'-Deoxyadenosine  (cytosol)
   Genes: bwh:A9C19_05950 or sted:SPTER_21780 or cbv:U729_50

18. Protoporphyrinogen Oxidase (Ppox), EC 1.3.3.4
   3 O2 + 2 ProtoporphyrinogenIX <=> 2 Protoporphyrin + 6 H2O  (cytosol)
   Genes: slg:SLGD_01131

19. FCLT, EC 4.99.1.1
   Protoporphyrin + Fe2+ <=> Heme + 2 H+  (cytosol)
   Genes: sln:SLUG_11360 or aji:C0Z10_02090

20. Heme O Biosynthesis, EC 2.5.1.-
   Heme + H2O + Farnesyldiphosphate <=> hemeO + PPi + H+  (cytosol)
   Genes: slg:SLGD_01757

21. alpha-ribazole 5-phosphate phosphatase, EC 3.1.3.73
   alpha-Ribazole 5'-phosphate + H2O => alpha-Ribazole + Phosphate  (cytosol)
   Genes: thep:DYI95_010310 or mye:AB431_19055

22. adenosylcobyric acid synthase (glutamine-hydrolysing), EC 6.3.5.10
   Adenosyl cobyrinate diamide + 4 H2O + 4 ATP + 4 L-Glutamine <=> Adenosylcobyric acid + 4 ADP + 4 Phosphate + 4 L-Glutamate + 4 H+  (cytosol)
   Genes: cst:CLOST_0955

23. Ferroxidase, Iron Ii:Oxygen Oxidoreductase, EC 1.16.3.1
   O2 + 4 H+ + 4 Fe2+ <=> 4 fe3 + 2 H2O  (cytosol)
   Genes: saci:Sinac_7157

Genes: aar:Acear_0837, fpra:CG447_11805, fpr:FP2_02770, pth:PTH_0951, fpa:FPR_29210, bwh:A9C19_05950, sted:SPTER_21780, cbv:U729_50, chon:NIES4102_42590, slg:SLGD_01131, meta:Y590_25770, mmx:MmarC6_0756, slg:SLGD_01259, slg:SLGD_01129, slg:SLGD_01262, slg:SLGD_01065, thep:DYI95_010310, mye:AB431_19055, slg:SLGD_01757, slg:SLGD_00358, slg:SLGD_00596, slg:SLGD_00593, kal:KALB_1452, slg:SLGD_01260, ial:IALB_0540, cst:CLOST_0955, slg:SLGD_00359, saci:Sinac_7157, slg:SLGD_01261, sln:SLUG_11360, aji:C0Z10_02090

Subsystem: Porphyrin and chlorophyll metabolism